Organism: Homo sapiens
Category: Metabolic

## Description
A triglyceride (TG, triacylglycerol, TAG, or triacylglyceride) is an ester derived from glycerol and three fatty acids. Triglycerides are the main constituents of body fat in humans and other animals, as well as vegetable fat. They are also present in the blood to enable the bidirectional transference of adipose fat and blood glucose from the liver, and are a major component of human skin oils. (Wikipedia) De novo biosynthesis of triglycerides is also known as the phosphatidic acid pathway, and it is mainly associated with the liver and adipose tissue. All membrane-localized enzymes are coloured dark green in the image. First, dihydroxyacetone phosphate (or glycerone phosphate) from glycolysis is used by the cytosolic enzyme glycerol-3-phosphate dehydrogenase [NAD(+)] to synthesize sn-glycerol 3-phosphate. Second, the mitochondrial outer membrane enzyme glycerol-3-phosphate acyltransferase esterifies an acyl-group to the sn-1 position of sn-glycerol 3-phosphate to form 1-acyl-sn-glycerol 3-phosphate (lysophosphatidic acid or LPA). The next three steps are localized to the endoplasmic reticulum membrane. The enzyme 1-acyl-sn-glycerol-3-phosphate acyltransferase converts LPA into phosphatidic acid (1,2-diacyl-sn-glycerol 3-phosphate) by esterifying an acyl-group to the sn-2 position of the glycerol backbone. Next, magnesium-dependent phosphatidate phosphatase catalyzes the conversion of phosphatidic acid into diacylglycerol. Last, the enzyme diacylglycerol O-acyltransferase synthesizes triacylglycerol from diacylglycerol and a fatty acyl-CoA.

## Proteins
Glycerol-3-phosphate acyltransferase 1, mitochondrial (GPAM, Q9HCL2); Glycerol-3-phosphate dehydrogenase [NAD(+)], cytoplasmic (GPD1, P21695); 1-acyl-sn-glycerol-3-phosphate acyltransferase alpha (AGPAT1, Q99943); Diacylglycerol O-acyltransferase 1 (DGAT1, O75907); Phosphatidate phosphatase LPIN1 (LPIN1, Q14693)

## Metabolites
Coenzyme A; DG(22:0/i-18:0/0:0); Decanoyl-CoA; Dihydroxyacetone phosphate; Docosanoyl-CoA; Glycerol 3-phosphate; Hydrogen Ion; Isooctadecanoyl-CoA; LPA(22:0/0:0); NAD; NADH; PA(22:0/i-18:0); Phosphate; TG(22:0/i-18:0/10:0); Water

## Steps
1. NADH + Dihydroxyacetone phosphate + Hydrogen Ion => NAD + Glycerol 3-phosphate; catalyst: Glycerol-3-phosphate dehydrogenase [NAD(+)], cytoplasmic (GPD1)
2. Docosanoyl-CoA + Glycerol 3-phosphate => Coenzyme A + LPA(22:0/0:0); catalyst: Glycerol-3-phosphate acyltransferase 1, mitochondrial (GPAM)
3. Isooctadecanoyl-CoA + LPA(22:0/0:0) => Coenzyme A + PA(22:0/i-18:0); catalyst: 1-acyl-sn-glycerol-3-phosphate acyltransferase alpha (AGPAT1)
4. PA(22:0/i-18:0) + Water => DG(22:0/i-18:0/0:0) + Phosphate; catalyst: Phosphatidate phosphatase LPIN1 (LPIN1)
5. DG(22:0/i-18:0/0:0) + Decanoyl-CoA => Coenzyme A + TG(22:0/i-18:0/10:0); catalyst: Diacylglycerol O-acyltransferase 1 (DGAT1)

## Linked pathways
Glycolysis via Dihydroxyacetone phosphate

## References
PMID 18238778, PMID 21873652, PMID 16214399, PMID 8944226, PMID 24549054, PMID 7772607, PMID 14702039, PMID 17974005

Pathway: De Novo Triacylglycerol Biosynthesis TG(22:0/i-18:0/10:0) (SMP0036653, PW037555)